iCTH669 (maranasgroup/ctRBA): Valine, leucine, and isoleucine metabolism
Organism: an organism or community that the file does not name
12 reactions and 12 genes.
The model file names no subsystems; reactions are grouped by the subsystem or pathway that their identifiers have in BiGG, VMH, KEGG or MetaCyc, so a group may be only a fragment of its pathway.

- 3 Isopropylmalate c <-> 2 Isopropylmaleate c + H2O_c in the cytosol. 3-isopropylmalate dehydratase (EC 4.2.1.33), encoded by GenBank_3__isopropylmalate_dehydratase,_small_subunit_Clo1313_2883 or GenBank_3__isopropylmalate_dehydratase,_large_subunit_Clo1313_2884.
- 2 Isopropylmalate c <-> 2 Isopropylmaleate c + H2O_c in the cytosol. 2-isopropylmalate hydratase (EC 4.2.1.33), encoded by GenBank_3__isopropylmalate_dehydratase,_small_subunit_Clo1313_2883 or GenBank_3__isopropylmalate_dehydratase,_large_subunit_Clo1313_2884.
- 3 Methyl 2 oxobutanoate c + Acetyl CoA c + H2O_c -> 2 Isopropylmalate c + CoA_c + H plus c in the cytosol. 2-isopropylmalate synthase (EC 2.3.3.13), encoded by GenBank_2__isopropylmalate_synthase/homocitrate_synthase_family_protein_Clo1313_0102 or GenBank_2__isopropylmalate_synthase_Clo1313_0857 or GenBank_pyruvate_carboxyltransferase_Clo1313_0708.
- H plus c + 2 Pyruvate_c -> ALCTT_c + CO2_c in the cytosol. Acetolactate synthase (EC 2.2.1.6), encoded by GenBank_acetolactate_synthase,_large_subunit,_biosynthetic_type_Clo1313_0099 or GenBank_acetolactate_synthase,_small_subunit_Clo1313_0100 or GenBank_acetolactate_synthase,_large_subunit,_biosynthetic_type_Clo1313_0305.
- ALCTT_c + H plus c + NADPH_c -> 2 3 Dihydroxy isovalerate c + NADP_c in the cytosol. Ketol-acid reductoisomerase (2,3-dihydroxy-3-methylbutanoate) (EC 1.1.1.86), encoded by GenBank_ketol__acid_reductoisomerase_Clo1313_0101.
- 2 3 Dihydroxy isovalerate c -> 3 Methyl 2 oxobutanoate c + H2O_c in the cytosol. Dihydroxy-acid dehydratase (2,3-dihydroxy-3-methylbutanoate) (EC 4.2.1.9), encoded by GenBank_dihydroxy__acid_dehydratase_Clo1313_0304.
- 2 Oxoglutarate c + L Valine c <-> 3 Methyl 2 oxobutanoate c + L Glutamate c in the cytosol. Valine transaminase (EC 2.6.1.6, 2.6.1.42), encoded by GenBank_branched__chain_amino_acid_aminotransferase_Clo1313_1364.
- 4MOP_c + L Glutamate c -> 2 Oxoglutarate c + L Leucine c in the cytosol. Leucine transaminase (EC 2.6.1.6, 2.6.1.42, 2.6.1.67), encoded by GenBank_branched__chain_amino_acid_aminotransferase_Clo1313_1364.
- 3MOP_c + L Glutamate c <-> 2 Oxoglutarate c + L Isoleucine c in the cytosol. Isoleucine transaminase (EC 2.6.1.42), encoded by GenBank_branched__chain_amino_acid_aminotransferase_Clo1313_1364.
- 3 Isopropylmalate c + NAD_c <-> 2 isopropyl 3 oxosuccinate c + H plus c + NADH_c in the cytosol. 3-isopropylmalate dehydrogenase (EC 1.1.1.85), encoded by GenBank_3__isopropylmalate_dehydrogenase_Clo1313_2882.
- 2 isopropyl 3 oxosuccinate c + H plus c -> 4MOP_c + CO2_c in the cytosol. 2-Oxo-4-methyl-3-carboxypentanoate decarboxylation (EC 1.1.1.85), encoded by GenBank_3__isopropylmalate_dehydrogenase_Clo1313_2882.
- 2 3 Dihydroxy 3 methylvalerate c -> 3MOP_c + H2O_c in the cytosol. Dihydroxy acid dehydratase  2 3 dihydroxy 3 methylpentanoate (EC 4.2.1.9), encoded by GenBank_dihydroxy__acid_dehydratase_Clo1313_0304.

Genes: GenBank_acetolactate_synthase,_large_subunit,_biosynthetic_type_Clo1313_0099, GenBank_acetolactate_synthase,_small_subunit_Clo1313_0100, GenBank_acetolactate_synthase,_large_subunit,_biosynthetic_type_Clo1313_0305, GenBank_branched__chain_amino_acid_aminotransferase_Clo1313_1364, GenBank_dihydroxy__acid_dehydratase_Clo1313_0304, GenBank_2__isopropylmalate_synthase/homocitrate_synthase_family_protein_Clo1313_0102, GenBank_2__isopropylmalate_synthase_Clo1313_0857, GenBank_pyruvate_carboxyltransferase_Clo1313_0708, GenBank_ketol__acid_reductoisomerase_Clo1313_0101, GenBank_3__isopropylmalate_dehydratase,_small_subunit_Clo1313_2883, GenBank_3__isopropylmalate_dehydratase,_large_subunit_Clo1313_2884, GenBank_3__isopropylmalate_dehydrogenase_Clo1313_2882